PHAs Metabolism in an organism or community that the file does not name
Subsystem of 4359 (SBRG/Pseudomonas_putida_GEMs), a genome-scale metabolic model of an organism or community that the file does not name. It holds 126 reactions and 10 genes.
The model file names no subsystems; reactions are grouped by the subsystem or pathway that their identifiers have in BiGG, VMH, KEGG or MetaCyc, so a group may be only a fragment of its pathway.

1. 3 Hydroxyacyl ACPCoA Transacylase (3HAACOAT100)
   (R)-3-Hydroxydecanoyl-[acyl-carrier protein] + CoA <-> Acyl carrier protein + (R)-Hydroxydecanoyl-CoA  (cytosol)
   Genes: PP_1408

2. 3 Hydroxyacyl ACPCoA Transacylase (3HAACOAT120)
   (R)-3-Hydroxydodecanoyl-[acyl-carrier protein] + CoA <-> Acyl carrier protein + (R)-3-Hydroxydodecanoyl-CoA  (cytosol)
   Genes: PP_1408

3. 3 Hydroxyacyl ACPCoA Transacylase (3HAACOAT121)
   (R)-3-hydroxy-cis-dodec-5-enoyl-[acyl-carrier protein] + CoA <-> Acyl carrier protein + (R)-Hydroxydodecanoyl-5-en-CoA  (cytosol)
   Genes: PP_1408

4. 3 Hydroxyacyl ACPCoA Transacylase (3HAACOAT140)
   (R)-3-Hydroxytetradecanoyl-[acyl-carrier protein] + CoA <-> Acyl carrier protein + (R)-3-hydroxytetradecanoyl-coa  (cytosol)
   Genes: PP_1408

5. 3 Hydroxyacyl ACPCoA Transacylase (3HAACOAT141)
   (R)-3-hydroxy-cis-myristol-7-eoyl-[acyl-carrier protein] + CoA <-> Acyl carrier protein + (R)-3-hydroxy-cis-myristol-7-eoyl-CoA  (cytosol)
   Genes: PP_1408

6. 3 Hydroxyacyl ACPCoA Transacylase (3HAACOAT60)
   (R)-3-Hydroxyhexanoyl-[acyl-carrier protein] + CoA <-> Acyl carrier protein + (R)-Hydroxyhexanoyl-CoA  (cytosol)
   Genes: PP_1408

7. 3 Hydroxyacyl ACPCoA Transacylase (3HAACOAT80)
   (R)-3-Hydroxyoctanoyl-[acyl-carrier protein] + CoA <-> Acyl carrier protein + (R)-Hydroxyoctanoyl-CoA  (cytosol)
   Genes: PP_1408

8. Poly 3 hydroxyalkanoate polymerase (PHAP2C80)
   Pre existent Polyhydroxyalkanoate granule + (R)-Hydroxyoctanoyl-CoA -> C80 Medium chain length aliphatic Polyhydroxyalkanoate + CoA  (cytosol)
   Genes: PP_5003 or PP_5005

9. 3 hydroxyacyl Coa dehydratase 3R 3 hydroxyoctanoyl CoA (RECOAH3)
   (R)-Hydroxyoctanoyl-CoA <-> H2O + Trans-Oct-2-enoyl-CoA  (cytosol)
   Genes: PP_4552 or PP_4817

10. R hydroxy acyl CoA thioesterase C80 (RHACOAE80)
   (R)-Hydroxyoctanoyl-CoA + H2O -> 3 hydroxyoctanoic acid + CoA + H+  (cytosol)
   Genes: PP_4762

11. R 3 Hydroxyacid Acyl CoA Synthetase C80 (ACSPHAC80), EC 6.2.1.3
   3 hydroxyoctanoic acid + ATP + CoA -> (R)-Hydroxyoctanoyl-CoA + AMP + Diphosphate  (cytosol)
   Genes: PP_4549 or PP_4550 or PP_0763

12. 3R 3 Hydroxyacyl CoANADP oxidoreductase (RHACOAR80), EC 1.1.1.36
   3-Oxooctanoyl-CoA + H+ + NADPH <-> (R)-Hydroxyoctanoyl-CoA + NADP+  (cytosol)
   Genes: PP_1914

13. Poly 3 hydroxyalkanoate polymerase (PHAP2C60)
   Pre existent Polyhydroxyalkanoate granule + (R)-Hydroxyhexanoyl-CoA -> C60 Medium chain length aliphatic Polyhydroxyalkanoate + CoA  (cytosol)
   Genes: PP_5003 or PP_5005

14. 3 hydroxyacyl Coa dehydratase 3R 3 hydroxyhexanoyl CoA (RECOAH2)
   (R)-Hydroxyhexanoyl-CoA <-> H2O + Trans-Hex-2-enoyl-CoA  (cytosol)
   Genes: PP_4552 or PP_4817

15. R hydroxy acyl CoA thioesterase C60 (RHACOAE60)
   (R)-Hydroxyhexanoyl-CoA + H2O -> 3 hydroxyhexanoic acid + CoA + H+  (cytosol)
   Genes: PP_4762

16. R 3 Hydroxyacid Acyl CoA Synthetase C60 (ACSPHAC60), EC 6.2.1.3
   3 hydroxyhexanoic acid + ATP + CoA -> (R)-Hydroxyhexanoyl-CoA + AMP + Diphosphate  (cytosol)
   Genes: PP_4549 or PP_4550 or PP_0763

17. 3R 3 Hydroxyacyl CoANADP oxidoreductase (RHACOAR60), EC 1.1.1.36
   3-Oxohexanoyl-CoA + H+ + NADPH <-> (R)-Hydroxyhexanoyl-CoA + NADP+  (cytosol)
   Genes: PP_1914

18. Poly 3 hydroxyalkanoate polymerase (PHAP2C141)
   Pre existent Polyhydroxyalkanoate granule + (R)-3-hydroxy-cis-myristol-7-eoyl-CoA -> C141 Medium chain length Polyhydroxyalkanoate + CoA  (cytosol)
   Genes: PP_5003

19. 3 hydroxyacyl Coa dehydratase 3R 3 hydroxy 7Z tetradecenyl CoA (RECOAH21)
   (R)-3-hydroxy-cis-myristol-7-eoyl-CoA <-> H2O + Trans cis tetradeca 2 7 dienoyl CoA  (cytosol)
   Genes: PP_4817

20. R hydroxy acyl CoA thioesterase C141 (RHACOAE141)
   (R)-3-hydroxy-cis-myristol-7-eoyl-CoA + H2O -> 3 hydroxy cis myristol 7 en + CoA + H+  (cytosol)
   Genes: PP_4762

21. R 3 Hydroxyacid Acyl CoA Synthetase C141 (ACSPHAC141), EC 6.2.1.3
   3 hydroxy cis myristol 7 en + ATP + CoA -> (R)-3-hydroxy-cis-myristol-7-eoyl-CoA + AMP + Diphosphate  (cytosol)
   Genes: PP_4549 or PP_4550 or PP_0763

22. R Hydroxyacyl CoANADP oxidoreductase (RHACOAR141d7), EC 1.1.1.36
   3 oxo 7Z tetradecenyl CoA + H+ + NADPH <-> (R)-3-hydroxy-cis-myristol-7-eoyl-CoA + NADP+  (cytosol)
   Genes: PP_1914

23. Poly 3 hydroxyalkanoate polymerase (PHAP2C140)
   Pre existent Polyhydroxyalkanoate granule + (R)-3-hydroxytetradecanoyl-coa -> C140 Medium chain length Polylydroxyalkanoate + CoA  (cytosol)
   Genes: PP_5003

24. 3 hydroxyacyl Coa dehydratase 3R 3 hydroxytetradecanoyl CoA (RECOAH6)
   (R)-3-hydroxytetradecanoyl-coa <-> H2O + Trans-Tetradec-2-enoyl-CoA  (cytosol)
   Genes: PP_4817

25. R hydroxy acyl CoA thioesterase C140 (RHACOAE140)
   (R)-3-hydroxytetradecanoyl-coa + H2O -> 3 Hydroxytetradecanoic acid + CoA + H+  (cytosol)
   Genes: PP_4762

26. R 3 Hydroxyacid Acyl CoA Synthetase C140 (ACSPHAC140), EC 6.2.1.3
   3 Hydroxytetradecanoic acid + ATP + CoA -> (R)-3-hydroxytetradecanoyl-coa + AMP + Diphosphate  (cytosol)
   Genes: PP_4549 or PP_4550 or PP_0763

27. 3R 3 Hydroxyacyl CoANADP oxidoreductase (RHACOAR140), EC 1.1.1.36
   3-Oxotetradecanoyl-CoA + H+ + NADPH <-> (R)-3-hydroxytetradecanoyl-coa + NADP+  (cytosol)
   Genes: PP_1914

28. Poly 3 hydroxyalkanoate polymerase (PHAP2C121)
   Pre existent Polyhydroxyalkanoate granule + (R)-Hydroxydodecanoyl-5-en-CoA -> C121 Medium chain length Polylydroxyalkanoate + CoA  (cytosol)
   Genes: PP_5003

29. 3 hydroxyacyl Coa dehydratase 3R 3 hydroxy 5Z dodedecenyl CoA (RECOAH22)
   (R)-Hydroxydodecanoyl-5-en-CoA <-> Trans cis dodedeca 2 5 dienoyl CoA + H2O  (cytosol)
   Genes: PP_4817

30. R hydroxy acyl CoA thioesterase C121 (RHACOAE121)
   (R)-Hydroxydodecanoyl-5-en-CoA + H2O -> 3 Hydroxydodecanoic 5 en acid + CoA + H+  (cytosol)
   Genes: PP_4762

31. R 3 Hydroxyacid Acyl CoA Synthetase C121 (ACSPHAC121), EC 6.2.1.3
   3 Hydroxydodecanoic 5 en acid + ATP + CoA -> (R)-Hydroxydodecanoyl-5-en-CoA + AMP + Diphosphate  (cytosol)
   Genes: PP_4549 or PP_4550 or PP_0763

32. R Hydroxyacyl CoANADP oxidoreductase (RHACOAR121d5), EC 1.1.1.36
   3 oxo 5Z dodedecenyl CoA + H+ + NADPH <-> (R)-Hydroxydodecanoyl-5-en-CoA + NADP+  (cytosol)
   Genes: PP_1914

33. Poly 3 hydroxyalkanoate polymerase (PHAP2C120)
   Pre existent Polyhydroxyalkanoate granule + (R)-3-Hydroxydodecanoyl-CoA -> C120 Medium chain length Polyhydroxyalkanoate + CoA  (cytosol)
   Genes: PP_5003

34. 3 hydroxyacyl Coa dehydratase 3R 3 hydroxydodecanoyl CoA (RECOAH5)
   (R)-3-Hydroxydodecanoyl-CoA <-> Trans-Dodec-2-enoyl-CoA + H2O  (cytosol)
   Genes: PP_4817

35. R hydroxy acyl CoA thioesterase C120 (RHACOAE120)
   (R)-3-Hydroxydodecanoyl-CoA + H2O -> 3 Hydroxydodecanoic acid + CoA + H+  (cytosol)
   Genes: PP_4762

36. R 3 Hydroxyacid Acyl CoA Synthetase C120 (ACSPHAC120), EC 6.2.1.3
   3 Hydroxydodecanoic acid + ATP + CoA -> (R)-3-Hydroxydodecanoyl-CoA + AMP + Diphosphate  (cytosol)
   Genes: PP_4549 or PP_4550 or PP_0763

37. R Hydroxyacyl CoANADP oxidoreductase (RHACOAR120), EC 1.1.1.36
   3-Oxododecanoyl-CoA + H+ + NADPH <-> (R)-3-Hydroxydodecanoyl-CoA + NADP+  (cytosol)
   Genes: PP_1914

38. Poly 3 hydroxyalkanoate polymerase (PHAP2C100)
   Pre existent Polyhydroxyalkanoate granule + (R)-Hydroxydecanoyl-CoA -> C100 Medium chain length aliphatic Polyhydroxyalkanote + CoA  (cytosol)
   Genes: PP_5003 or PP_5005

39. 3 hydroxyacyl Coa dehydratase 3R 3 hydroxydecanoyl CoA (RECOAH4)
   (R)-Hydroxydecanoyl-CoA <-> Trans-Dec-2-enoyl-CoA + H2O  (cytosol)
   Genes: PP_4817

40. R hydroxy acyl CoA thioesterase C100 (RHACOAE100)
   (R)-Hydroxydecanoyl-CoA + H2O -> 3 hydroxydecanoic acid + CoA + H+  (cytosol)
   Genes: PP_4762

41. R 3 Hydroxyacid Acyl CoA Synthetase C100 (ACSPHAC100), EC 6.2.1.3
   3 hydroxydecanoic acid + ATP + CoA -> (R)-Hydroxydecanoyl-CoA + AMP + Diphosphate  (cytosol)
   Genes: PP_4549 or PP_4550 or PP_0763

42. 3R 3 Hydroxyacyl CoANADP oxidoreductase (RHACOAR100), EC 1.1.1.36
   3-Oxodecanoyl-CoA + H+ + NADPH <-> (R)-Hydroxydecanoyl-CoA + NADP+  (cytosol)
   Genes: PP_1914

43. R 3 Hydroxyacid Acyl CoA Synthetase C40 (ACSPHAC40), EC 6.2.1.3
   ATP + (R)-3-Hydroxybutanoate + CoA -> (R)-3-Hydroxybutyryl-CoA + AMP + Diphosphate  (cytosol)
   Genes: PP_4549 or PP_4550 or PP_0763

44. Poly 3 hydroxyalkanoate polymerase R 3 Hydroxybutanoyl CoA (PHAPC40)
   (R)-3-Hydroxybutyryl-CoA + Pre existent Polyhydroxyalkanoate granule -> C40 Medium chain length aliphatic Polyhydroxyalcanoate + CoA  (cytosol)
   Genes: PP_5003 or PP_5005

45. 3 Hydroxy 4 Acetylthiobutanoyl CoA Hydrolase (HATBH)
   3 Hydroxy 4 acetylthiobutanyl CoA + H2O -> 3 Hydroxy 4 acetylthiobutanoic acid + CoA + H+  (cytosol)
   Genes: PP_4762

46. 3R 3 Hydroxyacyl CoANADP oxidoreductase (RHACOAR101), EC 1.1.1.36
   3 oxo 4Z decenoyl CoA + H+ + NADPH <-> 3 Hydroxy 4Z decenoyl CoA + NADP+  (cytosol)
   Genes: PP_1914

47. Poly 3 hydroxyalkanoate polymerase (PHAP2C101)
   Pre existent Polyhydroxyalkanoate granule + 3 Hydroxy 4Z decenoyl CoA -> C101 Medium chain length aliphatic Polyhydroxyalkanote + CoA  (cytosol)
   Genes: PP_5003 or PP_5005

48. 3 hydroxyacyl Coa dehydratase R 3 hydroxy 4Z decenyl CoA (RECOAH26)
   3 Hydroxy 4Z decenoyl CoA <-> 2 trans 4 cis decadienoyl CoA + H2O  (cytosol)
   Genes: PP_4817

49. R hydroxy phenyl acyl CoA thioesterase C101 (RHACOAEP101)
   3 Hydroxy 4Z decenoyl CoA + H2O -> 3 Hydroxy 4Z decenic acid + CoA + H+  (cytosol)
   Genes: PP_4762

50. R 3 Hydroxyacid Acyl CoA Synthetase C101 (ACSPHAC101), EC 6.2.1.3
   3 Hydroxy 4Z decenic acid + ATP + CoA -> 3 Hydroxy 4Z decenoyl CoA + AMP + Diphosphate  (cytosol)
   Genes: PP_4549 or PP_4550 or PP_0763

51. R Hydroxyacyl CoANADP oxidoreductase (RHACOAR121d6), EC 1.1.1.36
   3 oxo 6Z dodedecenyl CoA + H+ + NADPH <-> 3 hydroxy 6Z dodedecenyl CoA + NADP+  (cytosol)
   Genes: PP_1914

52. Poly 3 hydroxyalkanoate polymerase (PHAP2C121d6)
   Pre existent Polyhydroxyalkanoate granule + 3 hydroxy 6Z dodedecenyl CoA -> C121d5 Medium chain length Polyhydroxyalkanoate + CoA  (cytosol)
   Genes: PP_5003

53. 3 hydroxyacyl Coa dehydratase R 3 hydroxy 6Z dodedecenyl CoA (RECOAH25)
   3 hydroxy 6Z dodedecenyl CoA <-> Trans cis dodedec 2 6 dienoyl CoA + H2O  (cytosol)
   Genes: PP_4817

54. R hydroxy acyl CoA thioesterase C121d6 (RHACOAE121d6)
   3 hydroxy 6Z dodedecenyl CoA + H2O -> 3 Hydroxydodecanoic 6 en acid + CoA + H+  (cytosol)
   Genes: PP_4762

55. R 3 Hydroxyacid Acyl CoA Synthetase C121d6 (ACSPHAC121d6), EC 6.2.1.3
   3 Hydroxydodecanoic 6 en acid + ATP + CoA -> 3 hydroxy 6Z dodedecenyl CoA + AMP + Diphosphate  (cytosol)
   Genes: PP_4549 or PP_4550 or PP_0763

56. R Hydroxyacyl CoANADP oxidoreductase (RHACOAR141d5), EC 1.1.1.36
   3 oxo 5Z tetradecenyl CoA + H+ + NADPH <-> 3 hydroxy 5Z tetradecenyl CoA + NADP+  (cytosol)
   Genes: PP_1914

57. Poly 3 hydroxyalkanoate polymerase (PHAP2C141d5)
   Pre existent Polyhydroxyalkanoate granule + 3 hydroxy 5Z tetradecenyl CoA -> C141 Medium chain length Polyhydroxyalkanoate cis 5 + CoA  (cytosol)
   Genes: PP_5003

58. 3 hydroxyacyl Coa dehydratase 3R 3 hydroxy 5Z tetradecenyl CoA (RECOAH23)
   3 hydroxy 5Z tetradecenyl CoA <-> H2O + Trans cis tetradeca 2 5 dienoyl CoA  (cytosol)
   Genes: PP_4817

59. R hydroxy acyl CoA thioesterase C141 (RHACOAE141d5)
   3 hydroxy 5Z tetradecenyl CoA + H2O -> 3 hydroxy 5Z tetradecenic acid + CoA + H+  (cytosol)
   Genes: PP_4762

60. R 3 Hydroxyacid Acyl CoA Synthetase C141 (ACSPHAC141d5), EC 6.2.1.3
   3 hydroxy 5Z tetradecenic acid + ATP + CoA -> 3 hydroxy 5Z tetradecenyl CoA + AMP + Diphosphate  (cytosol)
   Genes: PP_4549 or PP_4550 or PP_0763

61. R Hydroxyacyl CoANADP oxidoreductase (RHACOAR142), EC 1.1.1.36
   3 oxo 5Z 8Z tetradec dienyl CoA + H+ + NADPH <-> 3 hydroxy 5Z 8Z tetradecedienyl CoA + NADP+  (cytosol)
   Genes: PP_1914

62. Poly 3 hydroxyalkanoate polymerase (PHAP2C142)
   Pre existent Polyhydroxyalkanoate granule + 3 hydroxy 5Z 8Z tetradecedienyl CoA -> C142 Medium chain length Polyhydroxyalkanoate + CoA  (cytosol)
   Genes: PP_5003

63. 3 hydroxyacyl Coa dehydratase 3R 3 hydroxy 5Z 8Z tetradecedienyl CoA (RECOAH24)
   3 hydroxy 5Z 8Z tetradecedienyl CoA <-> H2O + Trans cis cis tetradec 2 5 8 trienoyl CoA  (cytosol)
   Genes: PP_4817

64. R hydroxy acyl CoA thioesterase C142 (RHACOAE142)
   3 hydroxy 5Z 8Z tetradecedienyl CoA + H2O -> 3 hydroxy 5Z 8Z tetradecedienic acid + CoA + H+  (cytosol)
   Genes: PP_4762

65. R 3 Hydroxyacid Acyl CoA Synthetase C142 (ACSPHAC142), EC 6.2.1.3
   3 hydroxy 5Z 8Z tetradecedienic acid + ATP + CoA -> 3 hydroxy 5Z 8Z tetradecedienyl CoA + AMP + Diphosphate  (cytosol)
   Genes: PP_4549 or PP_4550 or PP_0763

66. 3R 3 Hydroxyacyl CoANADP oxidoreductase (RHACOAR70), EC 1.1.1.36
   3 oxoheptanoyl CoA + H+ + NADPH <-> 3 Hydroxyheptanoyl CoA + NADP+  (cytosol)
   Genes: PP_1914

67. Poly 3 hydroxyalkanoate polymerase R 3 Hydroxyheptanoyl CoA (PHAPC70)
   Pre existent Polyhydroxyalkanoate granule + 3 Hydroxyheptanoyl CoA -> C70 Medium chain length aliphatic Polyhydroxyalkanoate + CoA  (cytosol)
   Genes: PP_5005 or PP_5003

68. 3 hydroxyacyl Coa dehydratase 3R 3 hydroxyheptanoyl CoA (RECOAH9)
   3 Hydroxyheptanoyl CoA <-> H2O + Hep 2 enoyl CoA  (cytosol)
   Genes: PP_4817 or PP_4552

69. R hydroxy acyl CoA thioesterase C70 (RHACOAE70)
   3 Hydroxyheptanoyl CoA + H2O -> 3 hydroxyheptanoic acid + CoA + H+  (cytosol)
   Genes: PP_4762

70. R 3 Hydroxyacid Acyl CoA Synthetase C70 (ACSPHAC70), EC 6.2.1.3
   3 hydroxyheptanoic acid + ATP + CoA -> 3 Hydroxyheptanoyl CoA + AMP + Diphosphate  (cytosol)
   Genes: PP_4549 or PP_4550 or PP_0763

71. 3R 3 Hydroxyacyl CoANADP oxidoreductase (RHACOAR90), EC 1.1.1.36
   3 Oxononanoyl CoA + H+ + NADPH <-> 3 Hydroxynonanoyl CoA + NADP+  (cytosol)
   Genes: PP_1914

72. Poly 3 hydroxyalkanoate polymerase R 3 Hydroxynonanoyl CoA (PHAPC90)
   Pre existent Polyhydroxyalkanoate granule + 3 Hydroxynonanoyl CoA -> C90 Medium chain length aliphatic Polyhydroxyalkanoate + CoA  (cytosol)
   Genes: PP_5005 or PP_5003

73. 3 hydroxyacyl Coa dehydratase 3R 3 hydroxynonanoyl CoA (RECOAH10)
   3 Hydroxynonanoyl CoA <-> H2O + Nona 2 enoyl CoA  (cytosol)
   Genes: PP_4817 or PP_4552

74. R hydroxy acyl CoA thioesterase C90 (RHACOAE90)
   3 Hydroxynonanoyl CoA + H2O -> 3 hydroxynonanoic acid + CoA + H+  (cytosol)
   Genes: PP_4762

75. R 3 Hydroxyacid Acyl CoA Synthetase C90 (ACSPHAC90), EC 6.2.1.3
   3 hydroxynonanoic acid + ATP + CoA -> 3 Hydroxynonanoyl CoA + AMP + Diphosphate  (cytosol)
   Genes: PP_4549 or PP_4550 or PP_0763

76. R Hydroxyacyl CoANADP oxidoreductase (RHACOARP100), EC 1.1.1.36
   3 Oxophenyldecanoyl CoA + H+ + NADPH <-> 3 Hydroxyphenyldecanoyl CoA + NADP+  (cytosol)
   Genes: PP_1914

77. Poly 3 hydroxyalkanoate polymerase R 3 Hydroxyphenyldecanoyl CoA (PHAPCP100)
   Pre existent Polyhydroxyalkanoate granule + 3 Hydroxyphenyldecanoyl CoA -> C100 Medium chain length phenyl Polyhydroxyalkanoate + CoA  (cytosol)
   Genes: PP_5003

78. 3 hydroxyacyl Coa dehydratase 3R 3 hydroxyphenyldecanoyl CoA (RECOAH11)
   3 Hydroxyphenyldecanoyl CoA <-> H2O + Phenyl deca 2 enoyl CoA  (cytosol)
   Genes: PP_4817

79. R hydroxy phenyl acyl CoA thioesterase Phenyl C100 (RHACOAEP100)
   3 Hydroxyphenyldecanoyl CoA + H2O -> 3 Hydroxy 10 phenyldecanoic acid + CoA + H+  (cytosol)
   Genes: PP_4762

80. R 3 Hydroxyacid Acyl CoA Synthetase Phenyl C100 (ACSPHACP100), EC 6.2.1.3
   3 Hydroxy 10 phenyldecanoic acid + ATP + CoA -> 3 Hydroxyphenyldecanoyl CoA + AMP + Diphosphate  (cytosol)
   Genes: PP_4549 or PP_4550

81. R Hydroxyacyl CoANADP oxidoreductase (RHACOARP40), EC 1.1.1.36
   3 Oxophenylbutanoyl CoA + H+ + NADPH <-> 3 Hydroxyphenylbutanoyl CoA + NADP+  (cytosol)
   Genes: PP_1914

82. Poly 3 hydroxyalkanoate polymerase R 3 Hydroxyphenylbutyryl CoA (PHAPCP40)
   Pre existent Polyhydroxyalkanoate granule + 3 Hydroxyphenylbutanoyl CoA -> C40 Medium chain length phenyl Polyhydroxyalkanoate + CoA  (cytosol)
   Genes: PP_5003

83. 3 hydroxyacyl Coa dehydratase 3R 3 hydroxyphenylbutanoyl CoA (RECOAH17)
   3 Hydroxyphenylbutanoyl CoA <-> H2O + 4 Phenyl but 2 enoyl CoA  (cytosol)
   Genes: PP_4817

84. R hydroxy phenyl acyl CoA thioesterase Phenyl C40 (RHACOAEP40)
   3 Hydroxyphenylbutanoyl CoA + H2O -> 3 Hydroxyphenylbutanoic acid + CoA + H+  (cytosol)
   Genes: PP_4762

85. R 3 Hydroxyacid Acyl CoA Synthetase Phenyl C40 (ACSPHACP40), EC 6.2.1.3
   3 Hydroxyphenylbutanoic acid + ATP + CoA -> 3 Hydroxyphenylbutanoyl CoA + AMP + Diphosphate  (cytosol)
   Genes: PP_4549 or PP_4550

86. R Hydroxyacyl CoANADP oxidoreductase (RHACOARP50), EC 1.1.1.36
   3 Oxophenylpentanoyl CoA + H+ + NADPH <-> 3 Hydroxyphenylpentanoyl CoA + NADP+  (cytosol)
   Genes: PP_1914

87. Poly 3 hydroxyalkanoate polymerase R 3 Hydroxyphenylpentanoyl CoA (PHAPCP50)
   Pre existent Polyhydroxyalkanoate granule + 3 Hydroxyphenylpentanoyl CoA -> C50 Medium chaing length phenyl Polyhydroxyalkanoate + CoA  (cytosol)
   Genes: PP_5005 or PP_5003

88. 3 hydroxyacyl Coa dehydratase 3R 3 hydroxyphenylpentanoyl CoA (RECOAH16)
   3 Hydroxyphenylpentanoyl CoA <-> H2O + Phenyl pent 2 enoyl CoA  (cytosol)
   Genes: PP_4817 or PP_4552

89. R hydroxy phenyl acyl CoA thioesterase Phenyl C50 (RHACOAEP50)
   3 Hydroxyphenylpentanoyl CoA + H2O -> 3 Hydroxy 5 phenylpentanoic acic + CoA + H+  (cytosol)
   Genes: PP_4762

90. R 3 Hydroxyacid Acyl CoA Synthetase Phenyl C50 (ACSPHACP50), EC 6.2.1.3
   3 Hydroxy 5 phenylpentanoic acic + ATP + CoA -> 3 Hydroxyphenylpentanoyl CoA + AMP + Diphosphate  (cytosol)
   Genes: PP_4549 or PP_4550

91. R Hydroxyacyl CoANADP oxidoreductase (RHACOARP60), EC 1.1.1.36
   3 Oxophenylhexanoyl CoA + H+ + NADPH <-> 3 Hydroxyphenylhexanoyl CoA + NADP+  (cytosol)
   Genes: PP_1914

92. Poly 3 hydroxyalkanoate polymerase R 3 Hydroxyphenylhexanoyl CoA (PHAPCP60)
   Pre existent Polyhydroxyalkanoate granule + 3 Hydroxyphenylhexanoyl CoA -> C60 Medium chaing length phenyl Polyhydroxyalkanoate + CoA  (cytosol)
   Genes: PP_5003

93. 3 hydroxyacyl Coa dehydratase 3R 3 hydroxyphenylhexanoyl CoA (RECOAH15)
   3 Hydroxyphenylhexanoyl CoA <-> H2O + Phenyl hexa 2 enoyl CoA  (cytosol)
   Genes: PP_4817 or PP_4552

94. R hydroxy phenyl acyl CoA thioesterase Phenyl C60 (RHACOAEP60)
   3 Hydroxyphenylhexanoyl CoA + H2O -> 3 Hydroxy 6 phenylhexanoic acid + CoA + H+  (cytosol)
   Genes: PP_4762

95. R 3 Hydroxyacid Acyl CoA Synthetase Phenyl C60 (ACSPHACP60), EC 6.2.1.3
   3 Hydroxy 6 phenylhexanoic acid + ATP + CoA -> 3 Hydroxyphenylhexanoyl CoA + AMP + Diphosphate  (cytosol)
   Genes: PP_4549 or PP_4550

96. R Hydroxyacyl CoANADP oxidoreductase (RHACOARP70), EC 1.1.1.36
   3 Oxophenylheptanoyl CoA + H+ + NADPH <-> 3 Hydroxyphenylheptanoyl CoA + NADP+  (cytosol)
   Genes: PP_1914

97. Poly 3 hydroxyalkanoate polymerase R 3 Hydroxyphenylheptanoyl CoA (PHAPCP70)
   Pre existent Polyhydroxyalkanoate granule + 3 Hydroxyphenylheptanoyl CoA -> C70 Medium chain length phenyl Polyhydroxyalkanoate + CoA  (cytosol)
   Genes: PP_5003

98. 3 hydroxyacyl Coa dehydratase 3R 3 hydroxyphenylheptanoyl CoA (RECOAH14)
   3 Hydroxyphenylheptanoyl CoA <-> H2O + Phenyl hepta 2 enoyl CoA  (cytosol)
   Genes: PP_4817 or PP_4552

99. R hydroxy phenyl acyl CoA thioesterase Phenyl C70 (RHACOAEP70)
   3 Hydroxyphenylheptanoyl CoA + H2O -> 3 Hydroxy 7 phenylheptanoic acid + CoA + H+  (cytosol)
   Genes: PP_4762

100. R 3 Hydroxyacid Acyl CoA Synthetase Phenyl C70 (ACSPHACP70), EC 6.2.1.3
   3 Hydroxy 7 phenylheptanoic acid + ATP + CoA -> 3 Hydroxyphenylheptanoyl CoA + AMP + Diphosphate  (cytosol)
   Genes: PP_4549 or PP_4550

101. R Hydroxyacyl CoANADP oxidoreductase (RHACOARP80), EC 1.1.1.36
   3 Oxophenyloctanoyl CoA + H+ + NADPH <-> 3 Hydroxyphenyloctanoyl CoA + NADP+  (cytosol)
   Genes: PP_1914

102. Poly 3 hydroxyalkanoate polymerase R 3 Hydroxyphenyloctanoyl CoA (PHAPCP80)
   Pre existent Polyhydroxyalkanoate granule + 3 Hydroxyphenyloctanoyl CoA -> C80 Medium chain length phenyl Polyhydroxyalkanoate + CoA  (cytosol)
   Genes: PP_5003

103. 3 hydroxyacyl Coa dehydratase 3R 3 hydroxyphenyloctanoyl CoA (RECOAH13)
   3 Hydroxyphenyloctanoyl CoA <-> H2O + Phenyl octa 2 enoyl CoA  (cytosol)
   Genes: PP_4817 or PP_4552

104. R hydroxy phenyl acyl CoA thioesterase Phenyl C80 (RHACOAEP80)
   3 Hydroxyphenyloctanoyl CoA + H2O -> 3 Hydroxy 8 phenyloctanoic acid + CoA + H+  (cytosol)
   Genes: PP_4762

105. R 3 Hydroxyacid Acyl CoA Synthetase Phenyl C80 (ACSPHACP80), EC 6.2.1.3
   3 Hydroxy 8 phenyloctanoic acid + ATP + CoA -> 3 Hydroxyphenyloctanoyl CoA + AMP + Diphosphate  (cytosol)
   Genes: PP_4549 or PP_4550

106. R Hydroxyacyl CoANADP oxidoreductase (RHACOARP90), EC 1.1.1.36
   3 Oxophenylnonanoyl CoA + H+ + NADPH <-> 3 Hydroxyphenylnonanoyl CoA + NADP+  (cytosol)
   Genes: PP_1914

107. Poly 3 hydroxyalkanoate polymerase R 3 Hydroxyphenylnonanoyl CoA (PHAPCP90)
   Pre existent Polyhydroxyalkanoate granule + 3 Hydroxyphenylnonanoyl CoA -> C90 Medium chain length phenyl Polyhydroxyalkanoate + CoA  (cytosol)
   Genes: PP_5003

108. 3 hydroxyacyl Coa dehydratase 3R 3 hydroxyphenylnonanoyl CoA (RECOAH12)
   3 Hydroxyphenylnonanoyl CoA <-> H2O + Phenyl nona 2 enoyl CoA  (cytosol)
   Genes: PP_4817 or PP_4552

109. R hydroxy phenyl acyl CoA thioesterase Phenyl C90 (RHACOAEP90)
   3 Hydroxyphenylnonanoyl CoA + H2O -> 3 Hydroxy 9 phenylnonanoic acid + CoA + H+  (cytosol)
   Genes: PP_4762

110. R 3 Hydroxyacid Acyl CoA Synthetase Phenyl C90 (ACSPHACP90), EC 6.2.1.3
   3 Hydroxy 9 phenylnonanoic acid + ATP + CoA -> 3 Hydroxyphenylnonanoyl CoA + AMP + Diphosphate  (cytosol)
   Genes: PP_4549 or PP_4550

111. R Hydroxyacyl CoANADP oxidoreductase (RHACOART60), EC 1.1.1.36
   3 Oxo 6 acetylthiohexanoyl CoA + H+ + NADPH <-> 3 Hydroxy 6 acetylthiohexanoyl CoA + NADP+  (cytosol)
   Genes: PP_1914

112. Poly 3 hydroxyalkanoate polymerase R 3 Hydroxyacetylthiohexanoyl CoA (PHAPCT60)
   Pre existent Polyhydroxyalkanoate granule + 3 Hydroxy 6 acetylthiohexanoyl CoA -> C60 Medium chain length acetylthio Polyhydroxyalkanoate + CoA  (cytosol)
   Genes: PP_5003 or PP_5005

113. 3 hydroxyacyl Coa dehydratase 3R 3 hydroxy 6 acetylthiohexanoyl CoA (RECOAH19)
   3 Hydroxy 6 acetylthiohexanoyl CoA <-> 6 acetylthiohex 2 enoyl CoA + H2O  (cytosol)
   Genes: PP_4817 or PP_4552

114. R hydroxy acetylthio acyl CoA thioesterase Acetylthio C60 (RHACOAET60)
   3 Hydroxy 6 acetylthiohexanoyl CoA + H2O -> 3 Hydroxy 6acetylthiohexanoic acid + CoA + H+  (cytosol)
   Genes: PP_4762

115. R 3 Hydroxyacid Acyl CoA Synthetase Acetylthio C60 (ACSPHACT60), EC 6.2.1.3
   3 Hydroxy 6acetylthiohexanoic acid + ATP + CoA -> 3 Hydroxy 6 acetylthiohexanoyl CoA + AMP + Diphosphate  (cytosol)
   Genes: PP_4549 or PP_4550

116. R 3 Hydroxyacid Acyl CoA Synthetase C160 (ACSPHAC160), EC 6.2.1.3
   3 Hydroxyhexadecanoic acid + ATP + CoA -> 3 Hydroxyhexadecanoyl CoA + AMP + Diphosphate  (cytosol)
   Genes: PP_0763 or PP_4549 or PP_4550

117. 3 hydroxyacyl Coa dehydratase 3R 3 hydroxyhexadecanoyl CoA (RECOAH7)
   3 Hydroxyhexadecanoyl CoA <-> H2O + Trans-Hexadec-2-enoyl-CoA  (cytosol)
   Genes: PP_4817

118. R hydroxy acyl CoA thioesterase C160 (RHACOAE160)
   3 Hydroxyhexadecanoyl CoA + H2O -> 3 Hydroxyhexadecanoic acid + CoA + H+  (cytosol)
   Genes: PP_4762

119. R 3 Hydroxyacid Acyl CoA Synthetase C50 (ACSPHAC50), EC 6.2.1.3
   3 Hydroxypentanoic acid + ATP + CoA -> 3 Hydroxpypentoyl CoA + AMP + Diphosphate  (cytosol)
   Genes: PP_4549 or PP_4550 or PP_0763

120. Poly 3 hydroxyalkanoate polymerase R 3 Hydroxypentanoyl CoA (PHAPC50)
   Pre existent Polyhydroxyalkanoate granule + 3 Hydroxpypentoyl CoA -> C50 Medium chain length aliphatic Polyhydroxyalkanoate + CoA  (cytosol)
   Genes: PP_5005 or PP_5003

121. 3 hydroxyacyl Coa dehydratase 3R 3 hydroxypentanoyl CoA (RECOAH8)
   3 Hydroxpypentoyl CoA <-> H2O + Pent-2-enoyl-CoA  (cytosol)
   Genes: PP_4817 or PP_4552

122. R hydroxy acyl CoA thioesterase C50 (RHACOAE50)
   3 Hydroxpypentoyl CoA + H2O -> 3 Hydroxypentanoic acid + CoA + H+  (cytosol)
   Genes: PP_4762

123. R 3 Hydroxyacid Acyl CoA Synthetase Acetylthio C40 (ACSPHACT40), EC 6.2.1.3
   3 Hydroxy 4 acetylthiobutanoic acid + ATP + CoA -> 3 Hydroxy 4 acetylthiobutanyl CoA + AMP + Diphosphate  (cytosol)
   Genes: PP_4549 or PP_4550

124. Poly 3 hydroxyalkanoate polymerase R 3 Hydroxyacetylthiobutanoyl CoA (PHAPCT40)
   Pre existent Polyhydroxyalkanoate granule + 3 Hydroxy 4 acetylthiobutanyl CoA -> C40 Medium chain length acetylthio Polyhydroxyalkanoate + CoA  (cytosol)
   Genes: PP_5003 or PP_5005

125. 3 hydroxyacyl Coa dehydratase 3R 3 hydroxy 4 acetylthiobutanoyl CoA (RECOAH20)
   3 Hydroxy 4 acetylthiobutanyl CoA <-> 4 acetylthiobut 2 enoyl CoA + H2O  (cytosol)
   Genes: PP_4817

126. R hydroxy acetylthio acyl CoA thioesterase Acetylthio C40 (RHACOAET40)
   3 Hydroxy 4 acetylthiobutanyl CoA + H2O -> 3 Hydroxy 4 acetylthiobutanoic acid + CoA + H+  (cytosol)
   Genes: PP_4762

Genes: PP_1408, PP_4549, PP_4550, PP_0763, PP_4762, PP_5003, PP_5005, PP_4817, PP_4552, PP_1914